Folate biosynthesis in Lactiplantibacillus plantarum WCFS1
Subsystem of Lactobacillus plantarum WCFS1 (Tjmoutinho/Lactobacillus), a genome-scale metabolic model of Lactiplantibacillus plantarum WCFS1. It holds 4 reactions and 2 genes.
The model file names no subsystems; reactions are grouped by the subsystem or pathway that their identifiers have in BiGG, VMH, KEGG or MetaCyc, so a group may be only a fragment of its pathway.

1. GTP 8,9-hydrolase, EC 3.5.4.16
   H2O + GTP => Formamidopyrimidine nucleoside triphosphate  (cytosol)
   Genes: 220668_._9_._peg_._2753 or 220668_._9_._peg_._2779

2. formamidopyrimidine nucleoside triphosphate amidohydrolase, EC 3.5.4.16
   H2O + Formamidopyrimidine nucleoside triphosphate <=> Formate + H+ + 2,5-Diaminopyrimidine nucleoside triphosphate  (cytosol)
   Genes: 220668_._9_._peg_._2753 or 220668_._9_._peg_._2779

3. 2,5-Diaminopyrimidine nucleoside triphosphate mutase, EC 3.5.4.16
   2,5-Diaminopyrimidine nucleoside triphosphate <=> 2,5-Diamino-6-(5'-triphosphoryl-3',4'-trihydroxy-2'-oxopentyl)- amino-4-oxopyrimidine  (cytosol)
   Genes: 220668_._9_._peg_._2753 or 220668_._9_._peg_._2779

4. 2-Amino-4-hydroxy-6-(erythro-1,2,3-trihydroxypropyl) dihydropteridine triphosphate hydrolase, EC 3.5.4.16
   2,5-Diamino-6-(5'-triphosphoryl-3',4'-trihydroxy-2'-oxopentyl)- amino-4-oxopyrimidine => H2O + 7,8-Dihydroneopterin 3'-triphosphate  (cytosol)
   Genes: 220668_._9_._peg_._2753 or 220668_._9_._peg_._2779